Pathway: One carbon pool by folate - Geobacillus sp. JS12
KEGG pathway gej00670
Organism: Geobacillus sp. JS12 (Prokaryotes > Bacteria > Bacilli > Geobacillus)
The steps and any description are KEGG's general ones. This genome's genes are matched to them by orthology.
Class: Metabolism > Metabolism of cofactors and vitamins

C1-unit interconversion, prokaryotes (module M00140, partly present)
(1) Tetrahydrofolate <=> 5,10-Methylenetetrahydrofolate. 5,10-Methylenetetrahydrofolate + Glycine + H2O <=> Tetrahydrofolate + L-Serine (R00945, EC 2.1.2.1). Catalysed by glycine hydroxymethyltransferase: A0V43_14520.
(2) 5,10-Methylenetetrahydrofolate <=> 5,10-Methenyltetrahydrofolate. 5,10-Methylenetetrahydrofolate + NADP+ <=> 5,10-Methenyltetrahydrofolate + NADPH (R01220, EC 1.5.1.5). Catalysed by methylenetetrahydrofolate dehydrogenase (NADP+) / methenyltetrahydrofolate cyclohydrolase: A0V43_09855.
(3) 5,10-Methenyltetrahydrofolate <=> 10-Formyltetrahydrofolate. 5,10-Methenyltetrahydrofolate + H2O <=> 10-Formyltetrahydrofolate + H+ (R01655, EC 3.5.4.9). Catalysed by methylenetetrahydrofolate dehydrogenase (NADP+) / methenyltetrahydrofolate cyclohydrolase: A0V43_09855.
(4) 10-Formyltetrahydrofolate <=> Tetrahydrofolate. Reaction R00943. No gene is listed for this step.

Further reactions
* L-Cystathionine => L-Cysteine. L-Cystathionine + H2O <=> L-Cysteine + Ammonia + 2-Oxobutanoate (R01001, EC 4.4.1.1). Catalysed by cystathionine gamma-lyase / homocysteine desulfhydrase: A0V43_10570.
* L-Methionine => S-Adenosyl-L-methionine. Orthophosphate + Diphosphate + S-Adenosyl-L-methionine <=> ATP + L-Methionine + H2O (R00177, EC 2.5.1.6). Catalysed by S-adenosylmethionine synthetase: A0V43_12145.
* 5-Methyltetrahydrofolate <=> Tetrahydrofolate. 5-Methyltetrahydrofolate + L-Homocysteine <=> Tetrahydrofolate + L-Methionine (R00946, EC 2.1.1.13). Catalysed by 5-methyltetrahydrofolate--homocysteine methyltransferase: A0V43_00975; methionine synthase / methylenetetrahydrofolate reductase (NADH): A0V43_00980.
* Tetrahydrofolate <=> 5,10-Methylenetetrahydrofolate. [Protein]-S8-aminomethyldihydrolipoyllysine + Tetrahydrofolate <=> Dihydrolipoylprotein + 5,10-Methylenetetrahydrofolate + Ammonia (R04125, EC 2.1.2.10). Catalysed by glycine cleavage system T protein (aminomethyltransferase): A0V43_10025.
* 5,10-Methylenetetrahydrofolate <=> Dihydrofolate. dUMP + 5,10-Methylenetetrahydrofolate <=> Dihydrofolate + dTMP (R02101, EC 2.1.1.45). Catalysed by thymidylate synthase: A0V43_06230.
* Dihydrofolate <=> Tetrahydrofolate. Tetrahydrofolate + NAD+ <=> Dihydrofolate + NADH + H+ (R00936, EC 1.5.1.3). Catalysed by dihydrofolate reductase: A0V43_06225.
* Dihydrofolate <=> Tetrahydrofolate. Tetrahydrofolate + NADP+ <=> Dihydrofolate + NADPH + H+ (R00939, EC 1.5.1.3). Catalysed by dihydrofolate reductase: A0V43_06225.
* 5,10-Methylenetetrahydrofolate => 5-Methyltetrahydrofolate. 5-Methyltetrahydrofolate + NAD+ <=> 5,10-Methylenetetrahydrofolate + NADH + H+ (R07168, EC 1.5.1.54). Catalysed by methionine synthase / methylenetetrahydrofolate reductase (NADH): A0V43_00980.
* 5,10-Methenyltetrahydrofolate => Folinic acid. Folinic acid <=> 5,10-Methenyltetrahydrofolate + H2O (R02300, EC 2.1.2.10). Catalysed by glycine cleavage system T protein (aminomethyltransferase): A0V43_10025.
* Folinic acid => 5,10-Methenyltetrahydrofolate. ATP + Folinic acid + H+ <=> ADP + Orthophosphate + 5,10-Methenyltetrahydrofolate (R02301, EC 6.3.3.2). Catalysed by 5-formyltetrahydrofolate cyclo-ligase: A0V43_10150.
* 5,10-Methenyltetrahydrofolate => Tetrahydrofolate. 5'-Phosphoribosylglycinamide + 5,10-Methenyltetrahydrofolate + H2O <=> 5'-Phosphoribosyl-N-formylglycinamide + Tetrahydrofolate (R04326, EC 2.1.2.2). Catalysed by phosphoribosylglycinamide formyltransferase 1: A0V43_17170.
* 10-Formyltetrahydrofolate => Tetrahydrofolate. 10-Formyltetrahydrofolate + H2O <=> Formate + Tetrahydrofolate (R00944, EC 3.5.1.10). Catalysed by formyltetrahydrofolate deformylase: A0V43_05870.
* 10-Formyltetrahydrofolate <=> Tetrahydrofolate. 10-Formyltetrahydrofolate + 5'-Phosphoribosylglycinamide <=> Tetrahydrofolate + 5'-Phosphoribosyl-N-formylglycinamide (R04325, EC 2.1.2.2). Catalysed by phosphoribosylglycinamide formyltransferase 1: A0V43_17170.
* 10-Formyltetrahydrofolate <=> Tetrahydrofolate. 10-Formyltetrahydrofolate + 1-(5'-Phosphoribosyl)-5-amino-4-imidazolecarboxamide <=> Tetrahydrofolate + 1-(5'-Phosphoribosyl)-5-formamido-4-imidazolecarboxamide (R04560, EC 2.1.2.3). Catalysed by phosphoribosylaminoimidazolecarboxamide formyltransferase / IMP cyclohydrolase: purH (A0V43_17175).
* Folate => Tetrahydrofolate. Tetrahydrofolate + 2 NAD+ <=> Folate + 2 NADH + 2 H+ (R00937, EC 1.5.1.3). Catalysed by dihydrofolate reductase: A0V43_06225.
* Folate => Tetrahydrofolate. Tetrahydrofolate + 2 NADP+ <=> Folate + 2 NADPH + 2 H+ (R00940, EC 1.5.1.3). Catalysed by dihydrofolate reductase: A0V43_06225.
* Folate <=> Dihydrofolate. Dihydrofolate + NAD+ <=> Folate + NADH + H+ (R02235, EC 1.5.1.3). Catalysed by dihydrofolate reductase: A0V43_06225.
* Folate <=> Dihydrofolate. Dihydrofolate + NADP+ <=> Folate + NADPH + H+ (R02236, EC 1.5.1.3). Catalysed by dihydrofolate reductase: A0V43_06225.

Other genes on the map
* A0V43_10020: glycine dehydrogenase [K00282; EC 1.4.4.2]
* A0V43_10015: glycine dehydrogenase (aminomethyl-transferring) [K00283; EC 1.4.4.2]
* A0V43_02480: dihydrolipoyl dehydrogenase [K00382; EC 1.8.1.4]
* A0V43_09775: dihydrolipoyl dehydrogenase [K00382; EC 1.8.1.4]
* A0V43_12910: glycine cleavage system protein H [K02437]

Modules complete in this genome
* Tetrahydrofolate biosynthesis, GTP => THF (M00126)
* Glycine cleavage system (M00621)
